One subsystem of Arnold2014_fum2_Cold_Loopless (HAHerrmann/FluxSamplingCol0Fum2), a genome-scale metabolic model of Arabidopsis thaliana: 6 reactions and 13 genes.

1. Ser O-acetyltransferase, EC 2.3.1.30
   Serine + Acetyl-Coenzyme A → CoA + O-Acetyl-L-serine  (cytosol)
   Genes: 6*(SERAT2;1 or ATSERAT3;1 or SERAT2;2 or SERAT3;2 or SERAT1;1) Closed in the default model.

2. Cys synthase, EC 2.5.1.47
   Hydrogen sulfide + O-Acetyl-L-serine → H+, proton + Acetate + Cysteine  (cytosol)
   Genes: 2*(OASA1 or OASA2) Closed in the default model.

3. Ser O-acetyltransferase, EC 2.3.1.30
   Acetyl-Coenzyme A + Serine → O-Acetyl-L-serine + CoA  (chloroplast)
   Genes: 6*(SERAT2;1 or SERAT2;2) Closed in the default model.

4. Cys synthase, EC 2.5.1.47
   Hydrogen sulfide + O-Acetyl-L-serine → H+, proton + Cysteine + Acetate  (chloroplast)
   Genes: 2*(CYSC1 or CS26 or OASA1 or OASB) Closed in the default model.

5. Ser O-acetyltransferase, EC 2.3.1.30
   Serine + Acetyl-Coenzyme A → O-Acetyl-L-serine + CoA  (mitochondrion)
   Genes: 6*(SERAT2;1 or SERAT2;2) Closed in the default model.

6. Cys synthase, EC 2.5.1.47
   O-Acetyl-L-serine + Hydrogen sulfide → H+, proton + Acetate + Cysteine  (mitochondrion)
   Genes: 2*(CYSC1 or CS26 or OASB or CYSD2) Closed in the default model.

Subsystem: cysteine synthesis